Path2Models BMID000000141096: Alanine, aspartate and glutamate metabolism
Organism: Acinetobacter baumannii (strain AB0057)
31 reactions and 54 genes.
The model assigns no subsystems; reactions are grouped by the KEGG pathway of their KEGG reaction, so a group may be only a fragment of its pathway. Arrows are two-way because the pipeline did not curate directions.

- H2O + L-glutamine zwitterion + 5-phosphoribosyl diphosphate ⇌ diphosphate(3-) + 5-phosphonato-D-ribosylaminium(1-) + L-glutamate in the intracellular. 5-phosphoribosylamine:diphosphate phospho-alpha-D-ribosyltransferase (glutamate-amidating) (EC 2.4.2.14), encoded by AB57_2607 or MetaCyc_GHQY_2597_MONOMER.
- H2O + 2 ATP + L-glutamine zwitterion + bicarbonate ⇌ 2 H(+) + carbamoyl phosphate(2-) + 2 ADP + L-glutamate + phosphate in the intracellular. hydrogen-carbonate:L-glutamine amido-ligase (ADP-forming, carbamate-phosphorylating) (EC 6.3.5.5), encoded by AB57_3101 or AB57_3102 or MetaCyc_GHQY_3085_MONOMER or MetaCyc_GHQY_3086_MONOMER.
- H(+) + N-carbamoyl-L-aspartate(2-) + phosphate ⇌ carbamoyl phosphate(2-) + L-aspartate(1-) in the intracellular. carbamoyl-phosphate:L-aspartate carbamoyltransferase (EC 2.1.3.2), encoded by AB57_1327 or MetaCyc_GHQY_1337_MONOMER.
- H(+) + IMP(2-) + L-aspartate(1-) + GTP ⇌ 2 H(+) + GDP(2-) + N(6)-(1,2-dicarboxylatoethyl)-AMP(4-) + phosphate in the intracellular. IMP:L-aspartate ligase (GDP-forming) (EC 6.3.4.4), encoded by AB57_1315 or MetaCyc_GHQY_1325_MONOMER.
- AMP + fumarate(2-) ⇌ N(6)-(1,2-dicarboxylatoethyl)-AMP(4-) in the intracellular. N6-(1,2-dicarboxyethyl)AMP AMP-lyase (fumarate-forming) (EC 4.3.2.2), encoded by AB57_2868 or MetaCyc_GHQY_2859_MONOMER.
- NH4(+) + L-aspartate(1-) ⇌ L-asparagine zwitterion + H2O in the intracellular. L-Asparagine amidohydrolase (EC 3.5.1.1, 3.5.1.38, 3.5.5.4), encoded by AB57_0503 or AB57_1697 or MetaCyc_GHQY_515_MONOMER or MetaCyc_GHQY_1701_MONOMER.
- H(+) + diphosphate(3-) + AMP + L-asparagine zwitterion ⇌ NH4(+) + ATP + L-aspartate(1-) in the intracellular. L-aspartate:ammonia ligase (AMP-forming) (EC 6.3.1.1, 6.3.5.4), encoded by AB57_0503 or AB57_1697.
- D-aspartate(1-) ⇌ L-aspartate(1-) in the intracellular. aspartate racemase (EC 5.1.1.13), encoded by AB57_2538 or MetaCyc_GHQY_2524_MONOMER.
- H2O + dioxygen + L-aspartate(1-) ⇌ NH4(+) + hydrogen peroxide + oxaloacetate in the intracellular. L-Aspartic acid:oxygen oxidoreductase (deaminating) (EC 1.4.3.15, 1.4.3.16, 1.4.3.2), encoded by AB57_2967.
- NH4(+) + fumarate(2-) ⇌ L-aspartate(1-) in the intracellular. L-Aspartate ammonia-lyase (EC 3.5.1.38, 4.3.1.1), encoded by AB57_1955 or AB57_1697 or MetaCyc_GHQY_1954_MONOMER.
- oxaloacetate + L-glutamate ⇌ 2-oxoglutarate + L-aspartate(1-) in the intracellular. L-Aspartate:2-oxoglutarate aminotransferase (EC 2.6.1.1), encoded by AB57_2951 or MetaCyc_GHQY_2938_MONOMER.
- pyruvate + L-glutamate ⇌ 2-oxoglutarate + L-alanine zwitterion in the intracellular. L-Alanine:2-oxoglutarate aminotransferase (EC 2.6.1.2), encoded by AB57_1699.
- H(+) + 2-oxoglutarate + L-glutamine zwitterion + NADPH ⇌ NADP(+) + 2 L-glutamate in the intracellular. L-Glutamate:NADP+ oxidoreductase (transaminating) (EC 1.4.1.13), encoded by AB57_3639 or AB57_3640 or AB57_1107 or AB57_2951 or AB57_3588 or MetaCyc_GHQY_2359_MONOMER or MetaCyc_GHQY_3628_MONOMER or MetaCyc_GHQY_3629_MONOMER.
- H(+) + NADH(2-) + 2-oxoglutarate + L-glutamine zwitterion ⇌ NAD(+) + 2 L-glutamate in the intracellular. L-glutamate:NAD+ oxidoreductase (transaminating) (EC 1.4.1.14), encoded by AB57_3639 or AB57_3640 or AB57_1107 or AB57_2951 or AB57_3588.
- H2O + NAD(+) + L-glutamate ⇌ H(+) + NADH(2-) + NH4(+) + 2-oxoglutarate in the intracellular. L-glutamate:NAD+ oxidoreductase (deaminating) (EC 1.4.1.2, 1.4.1.3, 1.4.1.4), encoded by AB57_3588 or AB57_1107 or AB57_2951 or AB57_3639 or AB57_3640.
- H2O + NADP(+) + L-glutamate ⇌ H(+) + NH4(+) + 2-oxoglutarate + NADPH in the intracellular. L-Glutamate:NADP+ oxidoreductase (deaminating) (EC 1.4.1.13, 1.4.1.2, 1.4.1.3, 1.4.1.4), encoded by AB57_3588 or AB57_1107 or AB57_2951 or AB57_3639 or AB57_3640 or MetaCyc_GHQY_2359_MONOMER or MetaCyc_GHQY_1119_MONOMER or MetaCyc_GHQY_3628_MONOMER or MetaCyc_GHQY_3629_MONOMER or MetaCyc_GHQY_3579_MONOMER.
- 4-oxobutanoate + L-glutamate ⇌ 4-aminobutanoate + 2-oxoglutarate in the intracellular. 4-aminobutanoate:2-oxoglutarate aminotransferase (EC 2.6.1.19), encoded by AB57_3728 or MetaCyc_GHQY_3720_MONOMER.
- 4-oxobutanoate + L-alanine zwitterion ⇌ 4-aminobutanoate + pyruvate in the intracellular. 4-aminobutyrate transaminase (pyruvate dependent) (EC 2.6.1.-, 2.6.1.96), encoded by AB57_3728.
- pyruvate + glycine ⇌ L-alanine zwitterion + glyoxylate in the intracellular. L-Alanine:glyoxylate aminotransferase (EC 2.6.1.44), encoded by AB57_1699.
- H2O + L-alanine zwitterion + NAD(+) ⇌ H(+) + NADH(2-) + NH4(+) + pyruvate in the intracellular. L-Alanine:NAD+ oxidoreductase (deaminating) (EC 1.4.1.1), encoded by AB57_1699.
- 2 H(+) + NADH(2-) + succinate(2-) ⇌ 4-oxobutanoate + H2O + NAD(+) in the intracellular. Succinate-semialdehyde:NAD+ oxidoreductase (EC 1.2.1.16, 1.2.1.24), encoded by AB57_0901 or AB57_1561 or AB57_3727.
- 2 H2O + (S)-1-pyrroline-5-carboxylate + NAD(+) ⇌ H(+) + NADH(2-) + L-glutamate in the intracellular. (S)-1-pyrroline-5-carboxylate:NAD+ oxidoreductase (EC 1.5.1.-, 1.5.1.12), encoded by AB57_1770 or MetaCyc_GHQY_1773_MONOMER.
- H(+) + L-glutamine zwitterion + ADP + phosphate ⇌ NH4(+) + ATP + L-glutamate in the intracellular. L-Glutamate:ammonia ligase (ADP-forming) (EC 6.3.1.2), encoded by AB57_2783 or AB57_1038 or AB57_1697 or MetaCyc_GHQY_2774_MONOMER.
- H2O + L-glutamine zwitterion ⇌ NH4(+) + L-glutamate in the intracellular. L-Glutamine amidohydrolase (EC 1.4.1.13, 1.4.7.1, 3.5.1.2, 3.5.1.38, 4.3.3.6, 6.3.5.4, 6.3.5.5), encoded by AB57_1038 or AB57_1697 or AB57_2783 or MetaCyc_GHQY_2359_MONOMER or MetaCyc_GHQY_1055_MONOMER or MetaCyc_GHQY_3085_MONOMER or MetaCyc_GHQY_3086_MONOMER or MetaCyc_GHQY_3628_MONOMER or MetaCyc_GHQY_3629_MONOMER.
- 2 H2O + (S)-1-pyrroline-5-carboxylate + NADP(+) ⇌ H(+) + NADPH + L-glutamate in the intracellular. (S)-1-pyrroline-5-carboxylate:NADP+ oxidoreductase (EC 1.5.1.12), encoded by AB57_1770.
- L-glutamine zwitterion + beta-D-fructofuranose 6-phosphate(2-) ⇌ 2-ammonio-2-deoxy-D-glucopyranose 6-phosphate(1-) + L-glutamate in the intracellular. L-glutamine:D-fructose-6-phosphate isomerase (deaminating) (EC 2.6.1.16), encoded by AB57_3845 or AB57_1773 or MetaCyc_GHQY_3834_MONOMER.
- H2O + ATP + L-glutamine zwitterion + L-aspartate(1-) ⇌ H(+) + diphosphate(3-) + AMP + L-asparagine zwitterion + L-glutamate in the intracellular. L-aspartate:L-glutamine amido-ligase (AMP-forming) (EC 6.3.5.4), encoded by AB57_0503 or AB57_1697 or AB57_3639 or AB57_3640.
- H(+) + diphosphate(3-) + AMP + (N(omega)-L-arginino)succinate(1-) ⇌ L-citrulline zwitterion + ATP + L-aspartate(1-) in the intracellular. L-Citrulline:L-aspartate ligase (AMP-forming) (EC 6.3.4.5), encoded by AB57_1152 or MetaCyc_GHQY_1163_MONOMER.
- pyruvate + L-aspartate(1-) ⇌ L-alanine zwitterion + oxaloacetate in the intracellular. L-alanine:oxaloacetate aminotransferase (EC 2.6.1.12), encoded by AB57_1699.
- 2 H(+) + succinate(2-) + NADPH ⇌ 4-oxobutanoate + H2O + NADP(+) in the intracellular. Succinate-semialdehyde:NADP+ oxidoreductase (EC 1.2.1.16, 1.2.1.79), encoded by AB57_0901 or AB57_1561 or AB57_3727 or MetaCyc_GHQY_919_MONOMER or MetaCyc_GHQY_1570_MONOMER or MetaCyc_GHQY_3719_MONOMER.
- L-argininium(1+) + fumarate(2-) ⇌ (N(omega)-L-arginino)succinate(1-) in the intracellular. 2-(Nomega-L-arginino)succinate arginine-lyase (fumarate-forming) (EC 4.3.2.1), encoded by AB57_0347 or MetaCyc_GHQY_354_MONOMER.

Genes: AB57_2607, MetaCyc_GHQY_2597_MONOMER, AB57_2868, MetaCyc_GHQY_2859_MONOMER, AB57_1315, MetaCyc_GHQY_1325_MONOMER, AB57_3101, AB57_3102, MetaCyc_GHQY_3085_MONOMER, MetaCyc_GHQY_3086_MONOMER, AB57_1327, MetaCyc_GHQY_1337_MONOMER, AB57_0503, AB57_1697, MetaCyc_GHQY_515_MONOMER, MetaCyc_GHQY_1701_MONOMER, AB57_2538, MetaCyc_GHQY_2524_MONOMER, AB57_2967, AB57_2951, MetaCyc_GHQY_2938_MONOMER, AB57_1152, MetaCyc_GHQY_1163_MONOMER, AB57_1955, MetaCyc_GHQY_1954_MONOMER, AB57_0347, MetaCyc_GHQY_354_MONOMER, AB57_1699, AB57_0901, AB57_1561, AB57_3727, MetaCyc_GHQY_919_MONOMER, MetaCyc_GHQY_1570_MONOMER, MetaCyc_GHQY_3719_MONOMER, AB57_3639, AB57_3640, AB57_1107, AB57_3588, MetaCyc_GHQY_2359_MONOMER, MetaCyc_GHQY_3628_MONOMER, MetaCyc_GHQY_3629_MONOMER, MetaCyc_GHQY_1119_MONOMER, MetaCyc_GHQY_3579_MONOMER, AB57_3728, MetaCyc_GHQY_3720_MONOMER, AB57_2783, AB57_1038, MetaCyc_GHQY_2774_MONOMER, MetaCyc_GHQY_1055_MONOMER, AB57_1770, MetaCyc_GHQY_1773_MONOMER, AB57_3845, AB57_1773, MetaCyc_GHQY_3834_MONOMER